One subsystem of EMBL GEMs Bacillus megaterium NBRC 15308 ATCC 14581, a genome-scale metabolic model of Bacillus megaterium NBRC 15308 ATCC 14581: 130 reactions and 66 genes.
The model file names no subsystems; reactions are grouped by the subsystem or pathway that their identifiers have in BiGG, VMH, KEGG or MetaCyc, so a group may be only a fragment of its pathway.

- 1,2-Diacyl-sn-glycerol (didodecanoyl, n-C12:0) [periplasm] → 1,2-Diacyl-sn-glycerol (didodecanoyl, n-C12:0) [cytosol]. 1,2 diacylglycerol transport via flipping (periplasm to cytoplasm, n-C12:0), no gene assigned.
- 1,2-Diacyl-sn-glycerol (ditetradecanoyl, n-C14:0) [periplasm] → 1,2-Diacyl-sn-glycerol (ditetradecanoyl, n-C14:0) [cytosol]. 1,2 diacylglycerol transport via flipping (periplasm to cytoplasm, n-C14:0), no gene assigned.
- 1,2-Diacyl-sn-glycerol (dihexadecanoyl, n-C16:0) [periplasm] → 1,2-Diacyl-sn-glycerol (dihexadecanoyl, n-C16:0) [cytosol]. 1,2 diacylglycerol transport via flipping (periplasm to cytoplasm, n-C16:0), no gene assigned.
- 1,2-Diacyl-sn-glycerol (dioctadecanoyl, n-C18:0) [periplasm] → 1,2-Diacyl-sn-glycerol (dioctadecanoyl, n-C18:0) [cytosol]. 1,2 diacylglycerol transport via flipping (periplasm to cytoplasm, n-C18:0), no gene assigned.
- 1,2-Diacyl-sn-glycerol (dioctadec-11-enoyl, n-C18:1) [periplasm] → 1,2-Diacyl-sn-glycerol (dioctadec-11-enoyl, n-C18:1) [cytosol]. 1,2 diacylglycerol transport via flipping (periplasm to cytoplasm, n-C18:1), no gene assigned.
- 2-Acyl-sn-glycero-3-phosphoethanolamine (n-C12:0) [periplasm] → 2-Acyl-sn-glycero-3-phosphoethanolamine (n-C12:0) [cytosol]. 2-Acyl-sn-glycero-3-phosphoethanolamine (n-C12:0) transporter via facilitated diffusion (periplasm), no gene assigned.
- 2-Acyl-sn-glycero-3-phosphoethanolamine (n-C14:0) [periplasm] → 2-Acyl-sn-glycero-3-phosphoethanolamine (n-C14:0) [cytosol]. 2-Acyl-sn-glycero-3-phosphoethanolamine (n-C14:0) transporter via facilitated diffusion (periplasm), no gene assigned.
- 2-Acyl-sn-glycero-3-phosphoethanolamine (n-C14:1) [periplasm] → 2-Acyl-sn-glycero-3-phosphoethanolamine (n-C14:1) [cytosol]. 2-Acyl-sn-glycero-3-phosphoethanolamine (n-C14:1) transporter via facilitated diffusion (periplasm), no gene assigned.
- 2-Acyl-sn-glycero-3-phosphoethanolamine (n-C16:0) [periplasm] → 2-Acyl-sn-glycero-3-phosphoethanolamine (n-C16:0) [cytosol]. 2-Acyl-sn-glycero-3-phosphoethanolamine (n-C16:0) transporter via facilitated diffusion (periplasm), no gene assigned.
- 2-Acyl-sn-glycero-3-phosphoethanolamine (n-C18:0) [periplasm] → 2-Acyl-sn-glycero-3-phosphoethanolamine (n-C18:0) [cytosol]. 2-Acyl-sn-glycero-3-phosphoethanolamine (n-C18:0) transporter via facilitated diffusion (periplasm), no gene assigned.
- 2-Acyl-sn-glycero-3-phosphoethanolamine (n-C18:1) [periplasm] → 2-Acyl-sn-glycero-3-phosphoethanolamine (n-C18:1) [cytosol]. 2-Acyl-sn-glycero-3-phosphoethanolamine (n-C18:1) transporter via facilitated diffusion (periplasm), no gene assigned.
- 2-Acyl-sn-glycero-3-phosphoglycerol (n-C14:0) [periplasm] → 2-Acyl-sn-glycero-3-phosphoglycerol (n-C14:0) [cytosol]. 2-Acyl-sn-glycero-3-phosphoglycerol (n-C14:0) transporter via facilitated diffusion (periplasm), no gene assigned.
- H+ [periplasm] + 2-Dehydro-D-gluconate [periplasm] → H+ [cytosol] + 2-Dehydro-D-gluconate [cytosol]. 2DHGLCNkt tpp, encoded by EQG57_RS15760.
- H+ [periplasm] + 3,4-Dihydroxybenzoate [periplasm] ⇌ H+ [cytosol] + 3,4-Dihydroxybenzoate [cytosol]. 3,4DHBZ1t LPAREN pp RPAREN, encoded by EQG57_RS17430.
- H+ [periplasm] + 4-Hydroxybenzaldehyde [periplasm] → H+ [cytosol] + 4-Hydroxybenzaldehyde [cytosol]. 4-hydroxybenzoaldehyde transport in via proton symport  (periplasm), no gene assigned.
- H+ [periplasm] + 4-Hydroxyphenylacetate [periplasm] → H+ [cytosol] + 4-Hydroxyphenylacetate [cytosol]. 4 hydroxyphenylacetate transport in via proton symport periplasm, encoded by EQG57_RS19325.
- H+ [periplasm] + 4-Hydroxy-L-threonine [periplasm] ⇌ 4-Hydroxy-L-threonine [cytosol] + H+ [cytosol]. 4-hydroxy-L-threonine transport, no gene assigned.
- 4-Aminobutanoate [periplasm] + H+ [periplasm] → 4-Aminobutanoate [cytosol] + H+ [cytosol]. 4-aminobutyrate transport in via proton symport (periplasm), encoded by EQG57_RS20535 or EQG57_RS07925.
- Acetoacetate [periplasm] + H+ [periplasm] ⇌ Acetoacetate [cytosol] + H+ [cytosol]. Acetoacetate transport via proton symport  (periplasm), encoded by EQG57_RS15085.
- Acetate [periplasm] + H+ [periplasm] ⇌ Acetate [cytosol] + H+ [cytosol]. Acetate reversible transport via proton symport (periplasm), encoded by EQG57_RS20460.
- Adenine [periplasm] + H+ [periplasm] ⇌ Adenine [cytosol] + H+ [cytosol]. Adenine transport via proton symport (reversible) (periplasm), encoded by EQG57_RS04840.
- Adenosine [periplasm] + H+ [periplasm] ⇌ Adenosine [cytosol] + H+ [cytosol]. Adenosine transport in via proton symport (periplasm), encoded by EQG57_RS18445.
- 2-Oxoglutarate [periplasm] + H+ [periplasm] ⇌ 2-Oxoglutarate [cytosol] + H+ [cytosol]. 2-oxoglutarate reversible transport via symport (periplasm), encoded by EQG57_RS09425.
- ATP [cytosol] + H2O [cytosol] + D-Alanyl-D-alanine [periplasm] → ADP [cytosol] + D-Alanyl-D-alanine [cytosol] + H+ [cytosol] + Phosphate [cytosol]. D-alanyl-D-alanine (DalaDala) transport via ABC system (periplasm), no gene assigned.
- L-Alanine [periplasm] + H+ [periplasm] → L-Alanine [cytosol] + H+ [cytosol]. L-alanine transport in via proton symport (periplasm), encoded by EQG57_RS19915 or EQG57_RS09125 or EQG57_RS02040.
- L-Arabinose [cytosol] + H+ [periplasm] → H+ [cytosol] + L-Arabinose [periplasm]. L-arabinose transport via proton antiport (periplasm), encoded by EQG57_RS04070.
- L-Aspartate [periplasm] + 2 H+ [periplasm] → L-Aspartate [cytosol] + 2 H+ [cytosol]. Aspartate transport via proton symport (2 H) (periplasm), encoded by EQG57_RS04265 or EQG57_RS20460.
- L-Aspartate [periplasm] + H+ [periplasm] → L-Aspartate [cytosol] + H+ [cytosol]. L-aspartate transport in via proton symport (periplasm), encoded by EQG57_RS13790 or EQG57_RS05375.
- Beta-Alanine [periplasm] + H+ [periplasm] → Beta-Alanine [cytosol] + H+ [cytosol]. Beta-alanine transport in via proton symport (periplasm), encoded by EQG57_RS19915 or EQG57_RS09125 or EQG57_RS02040.
- H+ [periplasm] + Butanol [periplasm] ⇌ H+ [cytosol] + Butanol [cytosol]. Butanol transport via proton symport (periplasm), no gene assigned.
- ATP [cytosol] + H2O [cytosol] + Butanesulfonate [periplasm] → ADP [cytosol] + Butanesulfonate [cytosol] + H+ [cytosol] + Phosphate [cytosol]. Butanesulfonate transport via ABC system (periplasm), no gene assigned.
- Butyrate (n-C4:0) [periplasm] + H+ [periplasm] ⇌ Butyrate (n-C4:0) [cytosol] + H+ [cytosol]. Butyrate transport via proton symport, reversible (periplasm), encoded by EQG57_RS15085.
- H+ [periplasm] + Benzaldehyde [periplasm] → H+ [cytosol] + Benzaldehyde [cytosol]. Benzaldehyde transport in via proton symport (periplasm), no gene assigned.
- H+ [periplasm] + Benzoate [periplasm] → H+ [cytosol] + Benzoate [cytosol]. Benzoate transport in via proton symport (periplasm), encoded by EQG57_RS20460 or EQG57_RS26200.
- Phosphoenolpyruvate [cytosol] + Cellobiose [extracellular space] → Pyruvate [cytosol] + 6pgg c [cytosol]. Cellobiose transport via PEPPyr PTS, encoded by (EQG57_RS06635 and ptsP and celB) or (EQG57_RS06635 and EQG57_RS03950 and ptsP and celB and EQG57_RS03940).
- CO2 [periplasm] ⇌ CO2 [cytosol]. CO2 transporter via diffusion (periplasm), spontaneous (no gene).
- D-Carnitine [periplasm] + H+ [periplasm] ⇌ D-Carnitine [cytosol] + H+ [cytosol]. D-carnitine outward transport (H+ antiport), encoded by proP.
- L-Carnitine [periplasm] + H+ [periplasm] ⇌ L-Carnitine [cytosol] + H+ [cytosol]. L-carnitine outward transport (H+ antiport), encoded by proP.
- ATP [cytosol] + H2O [cytosol] + Chromate [periplasm] → ADP [cytosol] + H+ [cytosol] + Phosphate [cytosol] + Chromate [cytosol]. Chromate transport via ABC system (periplasm), encoded by EQG57_RS10650 and EQG57_RS10665 and cysW and cysT.
- ATP [cytosol] + H2O [cytosol] + Crotonobetaine [periplasm] → ADP [cytosol] + Crotonobetaine [cytosol] + H+ [cytosol] + Phosphate [cytosol]. Crotonobetaine transport via ABC system (periplasm), no gene assigned.
- Crotonobetaine [periplasm] + H+ [periplasm] ⇌ Crotonobetaine [cytosol] + H+ [cytosol]. Cronobetaine outward transport (H+ antiport), encoded by proP.
- ATP [cytosol] + L-Cysteine [cytosol] + H2O [cytosol] → ADP [cytosol] + H+ [cytosol] + Phosphate [cytosol] + L-Cysteine [periplasm]. L-cysteine export via ABC system (cytoplasm to periplasm) (EC 3.6.3.21), encoded by cydD and cydC.
- L-Cysteine [cytosol] → L-Cysteine [periplasm]. L-cysteine export via facilitated transport, encoded by EQG57_RS19435 or EQG57_RS19245 or EQG57_RS15135 or EQG57_RS12495 or EQG57_RS28695.
- Cytidine [periplasm] + H+ [periplasm] ⇌ Cytidine [cytosol] + H+ [cytosol]. Cytidine transport in via proton symport (periplasm), encoded by EQG57_RS18445.
- Deoxyadenosine [periplasm] + H+ [periplasm] → Deoxyadenosine [cytosol] + H+ [cytosol]. Deoxyadenosine transport in via proton symport (periplasm), encoded by EQG57_RS18445.
- D-Alanine [periplasm] + H+ [periplasm] → D-Alanine [cytosol] + H+ [cytosol]. D-alanine transport in via proton symport (periplasm), encoded by EQG57_RS19915 or EQG57_RS09125 or EQG57_RS02040.
- H+ [periplasm] + D Arabinose [cytosol] → H+ [cytosol] + D Arabinose [periplasm]. D-arabinose transport via proton antiport (periplasm), encoded by EQG57_RS07980 or EQG57_RS04070.
- Deoxycytidine [periplasm] + H+ [periplasm] → Deoxycytidine [cytosol] + H+ [cytosol]. Deoxycytidine transport in via proton symport (periplasm), encoded by EQG57_RS18445.
- H+ [periplasm] + D-Lactate [periplasm] ⇌ H+ [cytosol] + D-Lactate [cytosol]. D-lactate transport via proton symport (periplasm), encoded by WP_080743171.1.
- H+ [periplasm] + D-Serine [periplasm] → H+ [cytosol] + D-Serine [cytosol]. D-serine transport in via proton symport (periplasm), encoded by EQG57_RS19915 or EQG57_RS09125 or EQG57_RS02040.
- Deoxyuridine [periplasm] + H+ [periplasm] → Deoxyuridine [cytosol] + H+ [cytosol]. Deoxyuridine transport in via proton symport (periplasm), encoded by EQG57_RS18445.
- ATP [cytosol] + H2O [cytosol] + Ethanesulfonate [periplasm] → ADP [cytosol] + Ethanesulfonate [cytosol] + H+ [cytosol] + Phosphate [cytosol]. Ethanesulfonate transport via ABC system (periplasm), no gene assigned.
- Ethanol [periplasm] ⇌ Ethanol [cytosol]. Ethanol reversible transport via diffusion (periplasm), spontaneous (no gene).
- ATP [cytosol] + CoA [cytosol] + H+ [periplasm] + 3-Methylbutanoic acid [periplasm] → AMP [cytosol] + H+ [cytosol] + Diphosphate [cytosol] + Isovaleryl-CoA [cytosol]. Fatty-acid--CoA ligase (isovalerate transport via vectoral Co-A coupling), no gene assigned.
- GTP [cytosol] + H2O [cytosol] + Fe2+ [periplasm] → Fe2+ [cytosol] + GDP [cytosol] + H+ [cytosol] + Phosphate [cytosol]. Iron (II) transport via ABC system (GTP) (periplasm), encoded by era.
- GTP [cytosol] + H2O [cytosol] + Fe3+ [periplasm] → Fe3+ [cytosol] + GDP [cytosol] + H+ [cytosol] + Phosphate [cytosol]. Iron (III) transport via ABC system (GTP) (periplasm), encoded by era.
- Fructoselysine [periplasm] + H+ [periplasm] → Fructoselysine [cytosol] + H+ [cytosol]. Fructoselysine transport via proton symport (periplasm), encoded by aimA.
- Fumarate [periplasm] + 2 H+ [periplasm] → Fumarate [cytosol] + 2 H+ [cytosol]. Fumarate transport via proton symport (2 H) (periplasm), encoded by EQG57_RS04265 or EQG57_RS20460.
- ATP [cytosol] + H2O [cytosol] + Glycerophosphoglycerol [periplasm] → ADP [cytosol] + Glycerophosphoglycerol [cytosol] + H+ [cytosol] + Phosphate [cytosol]. Sn-glycerol-3-phosphoglycerol transport via ABC system (periplasm), no gene assigned.
- D-Galactonate [periplasm] + H+ [periplasm] → D-Galactonate [cytosol] + H+ [cytosol]. D-galactonate transport via proton symport (periplasm), encoded by EQG57_RS19160.
- D-Gluconate [periplasm] + H+ [periplasm] ⇌ D-Gluconate [cytosol] + H+ [cytosol]. D-gluconate transport via proton symport, reversible (periplasm), encoded by EQG57_RS05910.
- D-Glucarate [periplasm] + H+ [periplasm] ⇌ D-Glucarate [cytosol] + H+ [cytosol]. D-glucarate transport via proton symport, reversible (periplasm), encoded by EQG57_RS09740.
- L-Glutamate [periplasm] + H+ [periplasm] ⇌ L-Glutamate [cytosol] + H+ [cytosol]. L-glutamate transport via proton symport, reversible (periplasm), encoded by EQG57_RS13790 or EQG57_RS05375.
- Glycine betaine [periplasm] + H+ [periplasm] → Glycine betaine [cytosol] + H+ [cytosol]. Glycine betaine transport via proton symport (periplasm), encoded by proP.
- Phosphate [cytosol] + Glycerol 3-phosphate [periplasm] → Glycerol 3-phosphate [cytosol] + Phosphate [periplasm]. Glycerol-3-phosphate : phosphate antiporter (periplasm), no gene assigned.
- Glycolate [periplasm] + H+ [periplasm] ⇌ Glycolate [cytosol] + H+ [cytosol]. Glycolate transport via proton symport, reversible (periplasm), encoded by WP_080743171.1.
- Glycerol [cytosol] ⇌ Glycerol [periplasm]. Glycerol transport via channel (periplasm), spontaneous (no gene).
- Glycine [periplasm] + H+ [periplasm] → Glycine [cytosol] + H+ [cytosol]. Glycine transport in via proton symport (periplasm), encoded by EQG57_RS19915 or EQG57_RS09125 or EQG57_RS02040.
- ATP [cytosol] + Reduced glutathione [cytosol] + H2O [cytosol] → ADP [cytosol] + H+ [cytosol] + Phosphate [cytosol] + Reduced glutathione [periplasm]. Glutathione export via ABC system (cytoplasm to periplasm), encoded by EQG57_RS21190 or (cydD and cydC).
- Guanine [periplasm] + H+ [periplasm] → Guanine [cytosol] + H+ [cytosol]. Guanine transport in via proton symport (periplasm), encoded by EQG57_RS04840.
- H2O [periplasm] ⇌ H2O [cytosol]. H2O transport via diffusion (periplasm), spontaneous (no gene).
- H2 [periplasm] ⇌ H2 [cytosol]. Hydrogen transport diffusion (periplasm), spontaneous (no gene).
- H+ [periplasm] + Hexanoate (n-C6:0) [periplasm] ⇌ H+ [cytosol] + Hexanoate (n-C6:0) [cytosol]. Hexanoate transport via proton symport, reversible (periplasm), encoded by EQG57_RS15085.
- H+ [periplasm] + L-Histidine [periplasm] ⇌ H+ [cytosol] + L-Histidine [cytosol]. L-histidine reversible transport via proton symport (periplasm), encoded by EQG57_RS01660 or EQG57_RS07925 or EQG57_RS18535.
- H+ [periplasm] + Hypoxanthine [periplasm] → H+ [cytosol] + Hypoxanthine [cytosol]. Hypoxanthine transport in via proton symport (periplasm), encoded by EQG57_RS04840.
- H+ [periplasm] + Isocitrate [periplasm] ⇌ H+ [cytosol] + Isocitrate [cytosol]. ICITt kt, encoded by EQG57_RS19830 or EQG57_RS04365.
- ATP [cytosol] + H2O [cytosol] + Isethionic acid [periplasm] → ADP [cytosol] + H+ [cytosol] + Isethionic acid [cytosol] + Phosphate [cytosol]. Isethionate transport via ABC system (periplasm), no gene assigned.
- H+ [periplasm] + L-Lactate [periplasm] ⇌ H+ [cytosol] + L-Lactate [cytosol]. L-lactate reversible transport via proton symport (periplasm), encoded by WP_080743171.1.
- 2 H+ [periplasm] + D-Malate [periplasm] → 2 H+ [cytosol] + D-Malate [cytosol]. D-Malate transport via proton symport (2 H) (periplasm), encoded by EQG57_RS04265 or EQG57_RS20460.
- 2 H+ [periplasm] + L-Malate [periplasm] → 2 H+ [cytosol] + L-Malate [cytosol]. Malate transport via proton symport (2 H) (periplasm), encoded by EQG57_RS04265 or EQG57_RS20460.
- Methanol [periplasm] ⇌ Methanol [cytosol]. Methanol reversible transport via diffusion (periplasm), spontaneous (no gene).
- H+ [periplasm] + S-Methyl-L-methionine [periplasm] → H+ [cytosol] + S-Methyl-L-methionine [cytosol]. S-methylmethionine permease (periplasm), encoded by EQG57_RS18535.
- H+ [periplasm] + Mn2+ [periplasm] → H+ [cytosol] + Mn2+ [cytosol]. Manganese (Mn+2) transport in via proton symport (periplasm), encoded by EQG57_RS04905.
- 2 H+ [periplasm] + Oxaloacetate [periplasm] → 2 H+ [cytosol] + Oxaloacetate [cytosol]. Oxaloacetate transport via proton symport 2 H  periplasm, encoded by EQG57_RS04265 or EQG57_RS20460.
- 2 H+ [periplasm] + Orotate [periplasm] → 2 H+ [cytosol] + Orotate [cytosol]. Orotate transport via proton symport (2 H) (periplasm), encoded by EQG57_RS04265 or EQG57_RS20460.
- ATP [cytosol] + H2O [cytosol] + 1,2-didodecanoyl-sn-glycerol 3-phosphate [cytosol] → ADP [cytosol] + H+ [cytosol] + Phosphate [cytosol] + 1,2-didodecanoyl-sn-glycerol 3-phosphate [periplasm]. Phosphatidate transport via ABC system (n-C12:0, periplasm), encoded by EQG57_RS02130 or EQG57_RS04625 or EQG57_RS29215.
- ATP [cytosol] + H2O [cytosol] + 1,2-ditetradecanoyl-sn-glycerol 3-phosphate [cytosol] → ADP [cytosol] + H+ [cytosol] + Phosphate [cytosol] + 1,2-ditetradecanoyl-sn-glycerol 3-phosphate [periplasm]. Phosphatidate transport via ABC system (n-C14:0, periplasm), encoded by EQG57_RS02130 or EQG57_RS04625 or EQG57_RS29215.
- ATP [cytosol] + H2O [cytosol] + 1,2-dihexadecanoyl-sn-glycerol 3-phosphate [cytosol] → ADP [cytosol] + H+ [cytosol] + Phosphate [cytosol] + 1,2-dihexadecanoyl-sn-glycerol 3-phosphate [periplasm]. Phosphatidate transport via ABC system (n-C16:0, periplasm), encoded by EQG57_RS02130 or EQG57_RS04625 or EQG57_RS29215.
- ATP [cytosol] + H2O [cytosol] + 1,2-dihexadec-9-enoyl-sn-glycerol 3-phosphate [cytosol] → ADP [cytosol] + H+ [cytosol] + Phosphate [cytosol] + 1,2-dihexadec-9-enoyl-sn-glycerol 3-phosphate [periplasm]. Phosphatidate transport via ABC system (n-C16:1, periplasm), encoded by EQG57_RS02130 or EQG57_RS04625 or EQG57_RS29215.
- ATP [cytosol] + H2O [cytosol] + 1,2-dioctadecanoyl-sn-glycerol 3-phosphate [cytosol] → ADP [cytosol] + H+ [cytosol] + Phosphate [cytosol] + 1,2-dioctadecanoyl-sn-glycerol 3-phosphate [periplasm]. Phosphatidate transport via ABC system (n-C18:0, periplasm), encoded by EQG57_RS02130 or EQG57_RS04625 or EQG57_RS29215.
- ATP [cytosol] + H2O [cytosol] + 1,2-dioctadec-11-enoyl-sn-glycerol 3-phosphate [cytosol] → ADP [cytosol] + H+ [cytosol] + Phosphate [cytosol] + 1,2-dioctadec-11-enoyl-sn-glycerol 3-phosphate [periplasm]. Phosphatidate transport via ABC system (n-C18:1, periplasm), encoded by EQG57_RS02130 or EQG57_RS04625 or EQG57_RS29215.
- ATP [cytosol] + H2O [cytosol] + Phosphatidylethanolamine (didodecanoyl, n-C12:0) [cytosol] → ADP [cytosol] + H+ [cytosol] + Phosphate [cytosol] + Phosphatidylethanolamine (didodecanoyl, n-C12:0) [periplasm]. Phosphatidylethanolamine transport via ABC system (n-C12:0, periplasm), encoded by EQG57_RS02130 or EQG57_RS04625 or EQG57_RS29215.
- ATP [cytosol] + H2O [cytosol] + Phosphatidylethanolamine (ditetradecanoyl, n-C14:0) [cytosol] → ADP [cytosol] + H+ [cytosol] + Phosphate [cytosol] + Phosphatidylethanolamine (ditetradecanoyl, n-C14:0) [periplasm]. Phosphatidylethanolamine transport via ABC system (n-C14:0, periplasm), encoded by EQG57_RS02130 or EQG57_RS04625 or EQG57_RS29215.
- ATP [cytosol] + H2O [cytosol] + Phosphatidylethanolamine (ditetradec-7-enoyl, n-C14:1) [cytosol] → ADP [cytosol] + H+ [cytosol] + Phosphate [cytosol] + Phosphatidylethanolamine (ditetradec-7-enoyl, n-C14:1) [periplasm]. Phosphatidylethanolamine transport via ABC system (n-C14:1, periplasm), encoded by EQG57_RS02130 or EQG57_RS04625 or EQG57_RS29215.
- ATP [cytosol] + H2O [cytosol] + Phosphatidylethanolamine (dihexadecanoyl, n-C16:0) [cytosol] → ADP [cytosol] + H+ [cytosol] + Phosphate [cytosol] + Phosphatidylethanolamine (dihexadecanoyl, n-C16:0) [periplasm]. Phosphatidylethanolamine transport via ABC system (n-C16:0, periplasm), encoded by EQG57_RS02130 or EQG57_RS04625 or EQG57_RS29215.
- ATP [cytosol] + H2O [cytosol] + Phosphatidylethanolamine (dioctadecanoyl, n-C18:0) [cytosol] → ADP [cytosol] + H+ [cytosol] + Phosphate [cytosol] + Phosphatidylethanolamine (dioctadecanoyl, n-C18:0) [periplasm]. Phosphatidylethanolamine transport via ABC system (n-C18:0, periplasm), encoded by EQG57_RS02130 or EQG57_RS04625 or EQG57_RS29215.
- ATP [cytosol] + H2O [cytosol] + Phosphatidylethanolamine (dioctadec-11-enoyl, n-C18:1) [cytosol] → ADP [cytosol] + H+ [cytosol] + Phosphate [cytosol] + Phosphatidylethanolamine (dioctadec-11-enoyl, n-C18:1) [periplasm]. Phosphatidylethanolamine transport via ABC system (n-C18:1, periplasm), encoded by EQG57_RS02130 or EQG57_RS04625 or EQG57_RS29215.
- ATP [cytosol] + H2O [cytosol] + Phosphatidylglycerol (didodecanoyl, n-C12:0) [cytosol] → ADP [cytosol] + H+ [cytosol] + Phosphate [cytosol] + Phosphatidylglycerol (didodecanoyl, n-C12:0) [periplasm]. Phosphatidylglycerol transport via ABC system (n-C12:0, periplasm), encoded by EQG57_RS02130 or EQG57_RS04625 or EQG57_RS29215.
- ATP [cytosol] + H2O [cytosol] + Phosphatidylglycerol (ditetradecanoyl, n-C14:0) [cytosol] → ADP [cytosol] + H+ [cytosol] + Phosphate [cytosol] + Phosphatidylglycerol (ditetradecanoyl, n-C14:0) [periplasm]. Phosphatidylglycerol transport via ABC system (n-C14:0, periplasm), encoded by EQG57_RS02130 or EQG57_RS04625 or EQG57_RS29215.
- ATP [cytosol] + H2O [cytosol] + Phosphatidylglycerol (dihexadecanoyl, n-C16:0) [cytosol] → ADP [cytosol] + H+ [cytosol] + Phosphate [cytosol] + Phosphatidylglycerol (dihexadecanoyl, n-C16:0) [periplasm]. Phosphatidylglycerol transport via ABC system (n-C16:0, periplasm), encoded by EQG57_RS02130 or EQG57_RS04625 or EQG57_RS29215.
- ATP [cytosol] + H2O [cytosol] + Phosphatidylglycerol (dihexadec-9-enoyl, n-C16:1) [cytosol] → ADP [cytosol] + H+ [cytosol] + Phosphate [cytosol] + Phosphatidylglycerol (dihexadec-9-enoyl, n-C16:1) [periplasm]. Phosphatidylglycerol transport via ABC system (n-C16:1, periplasm), encoded by EQG57_RS02130 or EQG57_RS04625 or EQG57_RS29215.
- ATP [cytosol] + H2O [cytosol] + Phosphatidylglycerol (dioctadecanoyl, n-C18:0) [cytosol] → ADP [cytosol] + H+ [cytosol] + Phosphate [cytosol] + Phosphatidylglycerol (dioctadecanoyl, n-C18:0) [periplasm]. Phosphatidylglycerol transport via ABC system (n-C18:0, periplasm), encoded by EQG57_RS02130 or EQG57_RS04625 or EQG57_RS29215.
- ATP [cytosol] + H2O [cytosol] + Phosphatidylglycerol (dioctadec-11-enoyl, n-C18:1) [cytosol] → ADP [cytosol] + H+ [cytosol] + Phosphate [cytosol] + Phosphatidylglycerol (dioctadec-11-enoyl, n-C18:1) [periplasm]. Phosphatidylglycerol transport via ABC system (n-C18:1, periplasm), encoded by EQG57_RS02130 or EQG57_RS04625 or EQG57_RS29215.
- ATP [cytosol] + H2O [cytosol] + Phosphatidylglycerophosphate (ditetradecanoyl, n-C14:0) [cytosol] → ADP [cytosol] + H+ [cytosol] + Phosphate [cytosol] + Phosphatidylglycerophosphate (ditetradecanoyl, n-C14:0) [periplasm]. Phosphatidylglycerophosphate transport via ABC system (n-C14:0, periplasm), encoded by EQG57_RS02130 or EQG57_RS04625 or EQG57_RS29215.
- ATP [cytosol] + H2O [cytosol] + Phosphatidylglycerophosphate (dihexadec-9-enoyl, n-C16:1) [cytosol] → ADP [cytosol] + H+ [cytosol] + Phosphate [cytosol] + Phosphatidylglycerophosphate (dihexadec-9-enoyl, n-C16:1) [periplasm]. Phosphatidylglycerophosphate transport via ABC system (n-C16:1, periplasm), encoded by EQG57_RS02130 or EQG57_RS04625 or EQG57_RS29215.
- ATP [cytosol] + H2O [cytosol] + Protoheme [cytosol] → ADP [cytosol] + H+ [cytosol] + Phosphate [cytosol] + Protoheme [periplasm]. Protoheme transport via ABC system (periplasm) (EC 3.6.3.41), encoded by yajC and tgt and secDF.
- H+ [periplasm] + Propionate (n-C3:0) [periplasm] → H+ [cytosol] + Propionate (n-C3:0) [cytosol]. H+/Propionate symporter (periplasm), no gene assigned.
- H+ [periplasm] + L-Proline [periplasm] ⇌ H+ [cytosol] + L-Proline [cytosol]. L-proline reversible transport via proton symport (periplasm), encoded by EQG57_RS01660 or proP.
- Sodium [periplasm] + L-Proline [periplasm] → Sodium [cytosol] + L-Proline [cytosol]. Na+/Proline-L symporter (periplasm), encoded by EQG57_RS26640.
- H+ [periplasm] + Putrescine [periplasm] → H+ [cytosol] + Putrescine [cytosol]. Putrescine transport in via proton symport, encoded by EQG57_RS04440.
- Phosphoenolpyruvate [cytosol] + Salicin [periplasm] → Pyruvate [cytosol] + Salicin 6-phosphate [cytosol]. Salicin transport via PEPPyr  periplasm, no gene assigned.
- ATP [cytosol] + H2O [cytosol] + Sulfite [periplasm] → ADP [cytosol] + H+ [cytosol] + Phosphate [cytosol] + Sulfite [cytosol]. Sulfite transport via ABC system (periplasm), encoded by EQG57_RS10650 and EQG57_RS10665 and cysW and cysT.
- Spermidine [cytosol] + H+ [periplasm] → H+ [cytosol] + Spermidine [periplasm]. Spermidine transport out via proton antiport (periplasm), encoded by EQG57_RS16810 and EQG57_RS19615.
- 2 H+ [periplasm] + Succinate [periplasm] → 2 H+ [cytosol] + Succinate [cytosol]. Succinate transport via proton symport (2 H) (periplasm), encoded by EQG57_RS04265 or EQG57_RS20460.
- ATP [cytosol] + H2O [cytosol] + Sulfoacetate [periplasm] → ADP [cytosol] + H+ [cytosol] + Phosphate [cytosol] + Sulfoacetate [cytosol]. Sulfoacetate transport via ABC system (periplasm), no gene assigned.
- H+ [periplasm] + Thymidine [periplasm] ⇌ H+ [cytosol] + Thymidine [cytosol]. Thymidine transport in via proton symport (periplasm), encoded by EQG57_RS18445.
- L-Threonine [cytosol] + H+ [periplasm] → H+ [cytosol] + L-Threonine [periplasm]. L-threonine efflux transport via proton antiport (periplasm), encoded by EQG57_RS08460.
- H+ [periplasm] + L-Tyrosine [periplasm] ⇌ H+ [cytosol] + L-Tyrosine [cytosol]. L-tyrosine reversible transport via proton symport (periplasm), encoded by EQG57_RS01660 or EQG57_RS19870 or EQG57_RS09125 or EQG57_RS07925 or EQG57_RS18535.
- H+ [periplasm] + 4-Hydroxybenzoate [periplasm] ⇌ 4-Hydroxybenzoate [cytosol] + H+ [cytosol]. UHBZ1t LPAREN pp RPAREN, encoded by EQG57_RS17430.
- H+ [periplasm] + Uridine [periplasm] ⇌ H+ [cytosol] + Uridine [cytosol]. Uridine transport in via proton symport (periplasm), encoded by EQG57_RS18445.
- H+ [periplasm] + D-Xylose [periplasm] → H+ [cytosol] + D-Xylose [cytosol]. D-xylose transport in via proton symport (periplasm), encoded by xylE.
- H+ [periplasm] + L-Xylulose [periplasm] → H+ [cytosol] + L-Xylulose [cytosol]. L-xylulose transport in via proton symport (periplasm), no gene assigned.
- Citrate [cytosol] + H+ [periplasm] → H+ [cytosol] + Citrate [periplasm]. Citrate transport out via proton antiport (periplasm), no gene assigned.
- Citrate [periplasm] + H+ [periplasm] → Citrate [cytosol] + H+ [cytosol]. CITt kt, encoded by EQG57_RS19830 or EQG57_RS04365.
- Lactose [cytosol] + H+ [periplasm] → H+ [cytosol] + Lactose [periplasm]. Lactose transport via proton aniport (periplasm), encoded by EQG57_RS07595 or EQG57_RS04070.
- H+ [periplasm] + Lactose [periplasm] ⇌ H+ [cytosol] + Lactose [cytosol]. Lactose transport via proton symport (periplasm), encoded by EQG57_RS07985.
- H+ [periplasm] + L-Lysine [periplasm] → H+ [cytosol] + L-Lysine [cytosol]. L-lysine transport in via proton symport (periplasm), encoded by EQG57_RS12255.
- L-Lysine [cytosol] + H+ [periplasm] → H+ [cytosol] + L-Lysine [periplasm]. L-lysine transport out via proton antiport (cytoplasm to periplasm), encoded by EQG57_RS16670.
- H+ [periplasm] + Melibiose [periplasm] → H+ [cytosol] + Melibiose [cytosol]. Melibiose transport in via symport (periplasm), encoded by EQG57_RS16365.
- Melibiose [cytosol] + H+ [periplasm] → H+ [cytosol] + Melibiose [periplasm]. Melibiose transport in via antiport (periplasm), encoded by EQG57_RS04070.

Genes: EQG57_RS15760, EQG57_RS17430, EQG57_RS19325, EQG57_RS20535, EQG57_RS07925, EQG57_RS15085, EQG57_RS20460, EQG57_RS04840, EQG57_RS18445, EQG57_RS09425, EQG57_RS19915, EQG57_RS09125, EQG57_RS02040, EQG57_RS04070, EQG57_RS04265, EQG57_RS13790, EQG57_RS05375, EQG57_RS26200, EQG57_RS06635, ptsP, celB, EQG57_RS03950, EQG57_RS03940, EQG57_RS19830, EQG57_RS04365, proP, EQG57_RS10650, EQG57_RS10665, cysW, cysT, cydD, cydC, EQG57_RS19435, EQG57_RS19245, EQG57_RS15135, EQG57_RS12495, EQG57_RS28695, EQG57_RS07980, WP_080743171.1, era, aimA, EQG57_RS19160, EQG57_RS05910, EQG57_RS09740, EQG57_RS21190, EQG57_RS01660, EQG57_RS18535, EQG57_RS07595, EQG57_RS07985, EQG57_RS12255, EQG57_RS16670, EQG57_RS16365, EQG57_RS04905, EQG57_RS02130, EQG57_RS04625, EQG57_RS29215, yajC, tgt, secDF, EQG57_RS26640, EQG57_RS04440, EQG57_RS16810, EQG57_RS19615, EQG57_RS08460, EQG57_RS19870, xylE

Subsystem: Transport, Inner Membrane